Pyruvate metabolism in Acinetobacter baumannii OIFC137
Subsystem of AGORA2 Acinetobacter baumannii OIFC137, a genome-scale metabolic model of Acinetobacter baumannii OIFC137, version 2.01. It holds 18 reactions and 24 genes.

- Aminoacetaldehyde + Water + Nicotinamide adenine dinucleotide <-> Glycine + 2 proton + Nicotinamide adenine dinucleotide - reduced in the cytosol. aldehyde dehydrogenase (aminoacetaldehyde, nad[c]) (EC 1.2.1.3), encoded by ACIN3137_RS22650 or ACIN3137_RS10530 or ACIN3137_RS12690 or ACIN3137_RS05120 or ACIN3137_RS06505.
- Acetate + ATP <-> Acetyl phosphate + ADP in the cytosol. acetate kinase (EC 2.7.2.1), encoded by ACIN3137_RS20445.
- Acetyl-CoA + hydrogenphosphate <-> Acetyl phosphate + Coenzyme A in the cytosol. phosphotransacetylase (EC 2.3.1.8), encoded by ACIN3137_RS20440.
- Carbon dioxide + Nicotinamide adenine dinucleotide - reduced + Succinyl-CoA -> 2-Oxoglutarate + Coenzyme A + Nicotinamide adenine dinucleotide in the cytosol. 2-Oxogluterate synthase (EC 1.2.4.2, 1.8.1.4, 2.3.1.61), encoded by ACIN3137_RS13800 or ACIN3137_RS13790 or ACIN3137_RS13795.
- D-Glyceraldehyde + proton + Nicotinamide adenine dinucleotide - reduced <-> Glycerol + Nicotinamide adenine dinucleotide in the cytosol. alcohol dehydrogenase (glycerol) (EC 1.1.1.1), encoded by ACIN3137_RS10255 or ACIN3137_RS09020 or ACIN3137_RS17735 or ACIN3137_RS10515 or ACIN3137_RS13870.
- 2 Ferricytochrome c + L-lactate -> 2 Ferrocytochrome C + 2 proton + Pyruvate in the cytosol. L-Lactate dehydrogenase, irreversible, encoded by ACIN3137_RS18430.
- D-lactate + Nicotinamide adenine dinucleotide <-> proton + Nicotinamide adenine dinucleotide - reduced + Pyruvate in the cytosol. D-Lactate Dehydrogenase (EC 1.1.1.28), encoded by ACIN3137_RS18435.
- proton + Pyruvate -> Acetaldehyde + Carbon dioxide in the cytosol. pyruvate decarboxylase (EC 4.1.1.1), encoded by ACIN3137_RS12680.
- Acetaldehyde + Coenzyme A + Nicotinamide adenine dinucleotide <-> Acetyl-CoA + proton + Nicotinamide adenine dinucleotide - reduced in the cytosol. acetaldehyde dehydrogenase (acetylating) (EC 1.2.1.10), no gene assigned.
- Acetyl-CoA + Carboxybiotin-carboxyl-carrier protein -> Holocarboxylase (biotin covalent bound to Lys residue of apoC) + Malonyl-CoA in the cytosol. Acetyl-CoA:carbon-dioxide ligase (ADP-forming) (EC 6.4.1.2), encoded by ACIN3137_RS21115 and ACIN3137_RS14950.
- L-lactate + Ubiquinone-8 -> Pyruvate + Ubiquinol-8 in the cytosol. L-Lactate dehydrogenase (ubiquinone) (EC 1.1.2.3), encoded by ACIN3137_RS18430.
- L-lactate + Menaquinone 8 -> Menaquinol 8 + Pyruvate in the cytosol. L-Lactate dehydrogenase (menaquinone) (EC 1.1.2.3), encoded by ACIN3137_RS18430.
- L-malate + Nicotinamide adenine dinucleotide phosphate -> Carbon dioxide + Nicotinamide adenine dinucleotide phosphate - reduced + Pyruvate in the cytosol. Malic Enzyme (NADP) (EC 1.1.1.40), encoded by ACIN3137_RS11695.
- proton + Oxaloacetate + hydrogenphosphate <-> Carbon dioxide + Water + Phosphoenolpyruvate in the cytosol. phosphoenolpyruvate carboxylase, reversible (EC 4.1.1.31), encoded by ACIN3137_RS17810.
- 2 Ferricytochrome c + D-lactate -> 2 Ferrocytochrome C + 2 proton + Pyruvate in the cytosol. D-Lactate dehydrogenase irreversible (EC 1.1.2.4, 1.1.2.5), encoded by ACIN3137_RS18435.
- Water + (R)-S-lactoylglutathionate(1-) -> Reduced glutathione + proton + D-lactate in the cytosol. Hydroxyacylglutathione Hydrolase (EC 3.1.2.6), encoded by ACIN3137_RS10985.
- Reduced glutathione + methylglyoxal -> (R)-S-lactoylglutathionate(1-) in the cytosol. Lactoylglutathione Lyase (EC 4.4.1.5), encoded by ACIN3137_RS12570.
- D-lactate + Ubiquinone-8 -> Pyruvate + Ubiquinol-8 in the cytosol. D-lactate dehydrogenase (EC 1.1.2.4), encoded by ACIN3137_RS18435.